# Metabolic pathways - Pseudocitrobacter corydidari (part 7 of 11)
KEGG pathway psgc01100
Organism: Pseudocitrobacter corydidari (Prokaryotes > Bacteria > Enterobacteria > Pseudocitrobacter)
The steps and any description are KEGG's general ones. This genome's genes are matched to them by orthology.

Further reactions
  5'-Methylthioadenosine <=> S-Methyl-5-thio-D-ribose 1-phosphate. 5'-Methylthioadenosine + Orthophosphate <=> Adenine + S-Methyl-5-thio-D-ribose 1-phosphate (R01402, EC 2.4.2.28). Catalysed by purine-nucleoside/S-methyl-5'-thioadenosine phosphorylase / adenosine deaminase: yfiH.
  4-Methylthio-2-oxobutanoic acid <=> L-Methionine. 4-Methylthio-2-oxobutanoic acid + L-Glutamate <=> L-Methionine + 2-Oxoglutarate (R07396, EC 2.6.1.57). Catalysed by aromatic-amino-acid transaminase: tyrB.
  trans-Anhydromevalonate 5-phosphate <=> Isopentenyl phosphate. trans-Anhydromevalonate 5-phosphate <=> Isopentenyl phosphate + CO2 (R12895, EC 4.1.1.126). Catalysed by flavin prenyltransferase: ubiX_1, ubiX_2, ecdB.
  5-Methylphenazine-1-carboxylate <=> Pyocyanine. 5-Methylphenazine-1-carboxylate + NADH + Oxygen <=> Pyocyanine + NAD+ + CO2 + H2O (R11346, EC 1.14.13.218). Catalysed by 5-methylphenazine-1-carboxylate 1-monooxygenase: phzS (G163CM_02640).
  L-Lysine <=> D-Lysine (R00460, EC 5.1.1.10). Catalysed by amino-acid racemase: ygeA (G163CM_45030).
  Delta1-Piperideine-2-carboxylate <=> L-Pipecolate. L-Pipecolate + NADP+ <=> Delta1-Piperideine-2-carboxylate + NADPH + H+ (R02203, EC 1.5.1.21). Catalysed by delta1-piperideine-2-carboxylate reductase: lhpD (G163CM_29690).
  L-2-Aminoadipate <=> 2-Oxoadipate. L-2-Aminoadipate + 2-Oxoglutarate <=> 2-Oxoadipate + L-Glutamate (R01939, EC 2.6.1.39). Catalysed by 2-aminoadipate transaminase: lysN_2 (G163CM_22760).
  2-Oxoadipate <=> (R)-2-Hydroxyglutarate. 2-Oxoadipate + Oxygen <=> (R)-2-Hydroxyglutarate + CO2 (R13011, EC 1.13.11.93). Catalysed by 2-oxoadipate dioxygenase/decarboxylase: G163CM_13490.
  Hydroxypyruvate <=> D-Glycerate. D-Glycerate + NAD+ <=> Hydroxypyruvate + NADH + H+ (R01388, EC 1.1.1.81). Catalysed by glyoxylate/hydroxypyruvate/2-ketogluconate reductase: ghrB (G163CM_37810); glyoxylate/hydroxypyruvate reductase: ghrA (G163CM_16840).
  D-Glycerate <=> 2-Phospho-D-glycerate. D-Glycerate + ATP <=> 2-Phospho-D-glycerate + ADP (R08572, EC 2.7.1.165). Catalysed by glycerate 2-kinase: garK_1 (G163CM_41860), garK_2 (G163CM_45540).
  2-Phosphoglycolate <=> Glycolate. 2-Phosphoglycolate + H2O <=> Glycolate + Orthophosphate (R01334, EC 3.1.3.18). Catalysed by phosphoglycolate phosphatase: gph (G163CM_39370).
  Glyoxylate + L-Glutamate <=> 2-Oxoglutarate + Glycine. Glycine + 2-Oxoglutarate <=> Glyoxylate + L-Glutamate (R00372, EC 2.6.1.-). Catalysed by 2-aminoadipate transaminase: lysN_2.
  Glyoxylate <=> Glycine. L-Alanine + Glyoxylate <=> Pyruvate + Glycine (R00369, EC 2.6.1.-). Catalysed by 2-aminoadipate transaminase: lysN_2.
  Hydroxypyruvate <=> D-Glycerate. D-Glycerate + NADP+ <=> Hydroxypyruvate + NADPH + H+ (R01392, EC 1.1.1.79, 1.1.1.81). Catalysed by glyoxylate/hydroxypyruvate/2-ketogluconate reductase: ghrB; glyoxylate/hydroxypyruvate reductase: ghrA.
  Uridine <=> alpha-D-Ribose 1-phosphate. Uridine + Orthophosphate <=> Uracil + alpha-D-Ribose 1-phosphate (R01876, EC 2.4.2.2, 2.4.2.3). Catalysed by uridine phosphorylase: udp (G163CM_33760); purine/pyrimidine-nucleoside phosphorylase: ppnP.
  D-Xylulose <=> D-Xylulose 5-phosphate. ATP + D-Xylulose <=> ADP + D-Xylulose 5-phosphate (R01639, EC 2.7.1.17). Catalysed by xylulokinase: xylB (G163CM_37680).
  p-Tolualdehyde <=> Toluate. p-Tolualdehyde + NADP+ + H2O <=> Toluate + NADPH + H+ (R05289, EC 1.2.1.28). Catalysed by benzaldehyde dehydrogenase (NAD): vdh (G163CM_11220).
  2-Methylbenzaldehyde <=> o-Toluate. 2-Methylbenzaldehyde + NADP+ + H2O <=> o-Toluate + NADPH + H+ (R05663, EC 1.2.1.28). Catalysed by benzaldehyde dehydrogenase (NAD): vdh.
  3-Methylbenzaldehyde <=> m-Methylbenzoate. 3-Methylbenzaldehyde + NADP+ + H2O <=> m-Methylbenzoate + NADPH + H+ (R05664, EC 1.2.1.28). Catalysed by benzaldehyde dehydrogenase (NAD): vdh.
  3,4-Dihydroxy-L-phenylalanine <=> 4,5-seco-Dopa. 3,4-Dihydroxy-L-phenylalanine + Oxygen <=> 4,5-seco-Dopa (R08836, EC 1.13.11.-). Catalysed by 4,5-DOPA dioxygenase extradiol: ygiD (G163CM_42650).
  Coproporphyrin III <=> Fe-coproporphyrin III. Fe-coproporphyrin III + 2 H+ <=> Coproporphyrin III + Fe2+ (R11329, EC 4.99.1.9). Catalysed by protoporphyrin/coproporphyrin ferrochelatase: hemH.
  L-Leucine <=> 4-Methyl-2-oxopentanoate. L-Leucine + 2-Oxoglutarate <=> 4-Methyl-2-oxopentanoate + L-Glutamate (R01090, EC 2.6.1.42). Catalysed by branched-chain amino acid aminotransferase: ilvE.
  L-Galactose <=> L-Galactono-1,4-lactone. L-Galactose + NAD+ <=> L-Galactono-1,4-lactone + NADH + H+ (R07675, EC 1.1.1.122). Catalysed by D-threo-aldose 1-dehydrogenase: pld1 (G163CM_38400).
  Oxaloacetate <=> L-Aspartate. L-Aspartate + 2-Oxoglutarate <=> Oxaloacetate + L-Glutamate (R00355, EC 2.6.1.1). Catalysed by aspartate aminotransferase: aspC.
  Pyruvate <=> L-Alanine. L-Alanine + 2-Oxoglutarate <=> Pyruvate + L-Glutamate (R00258, EC 2.6.1.2). Catalysed by alanine-synthesizing transaminase: alaA (G163CM_03660).
  N-Acetyl-L-citrulline <=> L-Citrulline. N-Acetyl-L-citrulline + H2O <=> Acetate + L-Citrulline (R09107, EC 3.5.1.16). Catalysed by acetylornithine deacetylase: argE.
  Anthraniloyl-CoA <=> 2-Methylquinolin-4-ol. Anthraniloyl-CoA + 2 Malonyl-CoA <=> 2-Methylquinolin-4-ol + 3 CO2 + 3 CoA (R12049, EC 2.3.1.-). Catalysed by acyl carrier protein: acpP_1 (G163CM_16270), acpP_2 (G163CM_31830), acpP_3 (G163CM_44840), G163CM_44850.
  Indoleglycerol phosphate <=> Indole. Indoleglycerol phosphate <=> Indole + D-Glyceraldehyde 3-phosphate (R02340, EC 4.2.1.20). Catalysed by tryptophan synthase alpha chain: trpA; tryptophan synthase beta chain: trpB.
  Acetate <=> Acetyl-CoA. ATP + Acetate + CoA <=> AMP + Diphosphate + Acetyl-CoA (R00235, EC 6.2.1.1). Catalysed by acetyl-CoA synthetase: acs_2 (G163CM_32210).
  CO2 <=> Formate. CO2 + Hydrogen <=> Formate (R12754, EC 1.17.98.5). Catalysed by formate dehydrogenase (hydrogenase) / hydrogen-dependent carbon dioxide reductase: fdhF_2 (G163CM_32190), fdhF_3 (G163CM_46350).
  5,10-Methylenetetrahydrofolate <=> 5-Methyltetrahydrofolate. 5-Methyltetrahydrofolate + NAD+ <=> 5,10-Methylenetetrahydrofolate + NADH + H+ (R07168, EC 1.5.1.54). Catalysed by methylenetetrahydrofolate reductase (NADH): metF (G163CM_34780).
  Thiamin monophosphate <=> Thiamine. Thiamin monophosphate + H2O <=> Thiamine + Orthophosphate (R02135, EC 3.1.3.1, 3.1.3.100). Catalysed by alkaline phosphatase: phoA; ribosome biogenesis GTPase / thiamine phosphate phosphatase: rsgA (G163CM_31340).
  Uracil <=> 5,6-Dihydrouracil. 5,6-Dihydrouracil + NAD+ <=> Uracil + NADH + H+ (R00977, EC 1.3.1.1). Catalysed by dihydropyrimidine dehydrogenase (NAD+) subunit PreT: preT (G163CM_04630); dihydropyrimidine dehydrogenase (NAD+) subunit PreA: preA (G163CM_04620).
  Thymine <=> (R)-5,6-Dihydrothymine. (R)-5,6-Dihydrothymine + NAD+ <=> Thymine + NADH + H+ (R11026, EC 1.3.1.1). Catalysed by dihydropyrimidine dehydrogenase (NAD+) subunit PreT: preT; dihydropyrimidine dehydrogenase (NAD+) subunit PreA: preA.
  5-Hydroxyisourate <=> 5-Hydroxy-2-oxo-4-ureido-2,5-dihydro-1H-imidazole-5-carboxylate. 5-Hydroxyisourate + H2O <=> 5-Hydroxy-2-oxo-4-ureido-2,5-dihydro-1H-imidazole-5-carboxylate (R06601, EC 3.5.2.17). Catalysed by 5-hydroxyisourate hydrolase: hiuH (G163CM_17920).
  L-Threonine <=> 2-Oxobutanoate. L-Threonine <=> 2-Oxobutanoate + Ammonia (R00996, EC 4.3.1.19). Catalysed by threonine dehydratase: ilvA (G163CM_34370), tdcB (G163CM_41880).
  7,8-Dihydroneopterin 3'-triphosphate <=> 6-Pyruvoyltetrahydropterin. 7,8-Dihydroneopterin 3'-triphosphate <=> 6-Pyruvoyltetrahydropterin + Triphosphate (R04286, EC 4.2.3.12). Catalysed by 6-pyruvoyltetrahydropterin/6-carboxytetrahydropterin synthase: queD.
  N-Acetyl-D-mannosamine <=> N-Acetyl-D-mannosamine 6-phosphate. ATP + N-Acetyl-D-mannosamine <=> ADP + N-Acetyl-D-mannosamine 6-phosphate (R02705, EC 2.7.1.60). Catalysed by N-acylmannosamine kinase: nanK_1 (G163CM_40990).
  Ammonia <=> L-Glutamine. ATP + L-Glutamate + Ammonia <=> ADP + Orthophosphate + L-Glutamine (R00253, EC 6.3.1.2). Catalysed by glutamine synthetase: glnA (G163CM_36110).
  (2R)-3-Sulfolactate <=> 3-Sulfopyruvate. (2R)-3-Sulfolactate + NAD+ <=> 3-Sulfopyruvate + NADH + H+ (R07136, EC 1.1.1.37). Catalysed by malate dehydrogenase: mdh.
  L-Aspartate 4-semialdehyde <=> L-2,4-Diaminobutanoate. L-Glutamate + L-Aspartate 4-semialdehyde <=> 2-Oxoglutarate + L-2,4-Diaminobutanoate (R06977, EC 2.6.1.76). Catalysed by diaminobutyrate-2-oxoglutarate transaminase: dat (G163CM_12270).
  4-Maleylacetoacetate <=> 4-Fumarylacetoacetate (R03181, EC 5.2.1.2). Catalysed by maleylacetoacetate isomerase: nagL (G163CM_04720).
  O-Phospho-L-homoserine <=> L-Threonine. O-Phospho-L-homoserine + H2O <=> L-Threonine + Orthophosphate (R01466, EC 4.2.3.1). Catalysed by threonine synthase: thrC (G163CM_29040).
  Reduced FMN <=> FMN. Reduced FMN + NAD+ <=> FMN + NADH + H+ (R05705, EC 1.5.1.36, 1.5.1.41). Catalysed by flavin reductase (NADH): hpaC (G163CM_29830); NAD(P)H-flavin reductase: fre (G163CM_33650).
  1-Dephospho-KDO2-lipid A <=> 1-PEtN-KDO2-lipid A. Phosphatidylethanolamine + 1-Dephospho-KDO2-lipid A <=> Diacylglycerol + 1-PEtN-KDO2-lipid A (R12202, EC 2.7.8.43). Catalysed by lipid A ethanolaminephosphotransferase: eptA (G163CM_20620).
  Uracil <=> (Z)-3-Ureidoacrylate peracid. Uracil + Reduced FMN + Oxygen <=> (Z)-3-Ureidoacrylate peracid + FMN (R09936, EC 1.14.99.46). Catalysed by flavin reductase: rutF (G163CM_02940).
  L-Serine <=> Pyruvate. L-Serine <=> Pyruvate + Ammonia (R00220, EC 4.3.1.17, 4.3.1.19). Catalysed by L-serine dehydratase: sdaA (G163CM_08560), tdcG (G163CM_41930), sdaB (G163CM_45430); threonine dehydratase: ilvA, tdcB.
  8-Amino-7-(carboxyamino)nonanoate <=> Dethiobiotin. 8-Amino-7-(carboxyamino)nonanoate + ATP <=> Dethiobiotin + ADP + Orthophosphate (R12934, EC 6.3.3.3). Catalysed by dethiobiotin synthetase: bioD1_1, bioD1_2.
  Decaprenol phosphate + UDP-N-acetyl-D-glucosamine <=> GlcNAc-pyrophosphoryldecaprenol. UDP-N-acetyl-D-glucosamine + Decaprenol phosphate <=> UMP + GlcNAc-pyrophosphoryldecaprenol (R12075, EC 2.7.8.35). Catalysed by UDP-GlcNAc:undecaprenyl-phosphate/decaprenyl-phosphate GlcNAc-1-phosphate transferase: wecA (G163CM_34270).
  S-Adenosyl-L-methionine <=> S-Adenosyl-L-homocysteine. S-Adenosyl-L-methionine + DNA cytosine <=> S-Adenosyl-L-homocysteine + 5-Methylcytosine in DNA (R04858, EC 2.1.1.37). Catalysed by DNA (cytosine-5)-methyltransferase 1: dcm (G163CM_06830).
  1D-myo-Inositol 3-phosphate <=> myo-Inositol. 1D-myo-Inositol 3-phosphate + H2O <=> myo-Inositol + Orthophosphate (R01187, EC 3.1.3.25). Catalysed by myo-inositol-1(or 4)-monophosphatase: suhB (G163CM_01280).
  Glycerone <=> Glycerone phosphate. ATP + Glycerone <=> ADP + Glycerone phosphate (R01011, EC 2.7.1.29). Catalysed by glycerone kinase: dhaK (G163CM_30210).
  D-arabino-Hex-3-ulose 6-phosphate <=> D-Fructose 6-phosphate (R05339, EC 5.3.1.27). Catalysed by 6-phospho-3-hexuloisomerase: hxlB_1 (G163CM_13990), hxlB_2 (G163CM_25830).
  6-Phospho-D-gluconate <=> 2-Dehydro-3-deoxy-6-phospho-D-gluconate. 6-Phospho-D-gluconate <=> 2-Dehydro-3-deoxy-6-phospho-D-gluconate + H2O (R02036, EC 4.2.1.12). Catalysed by phosphogluconate dehydratase: edd (G163CM_08180).
  (S)-Malate <=> Pyruvate + CO2. (S)-Malate + NADP+ <=> Pyruvate + CO2 + NADPH + H+ (R00216, EC 1.1.1.40). Catalysed by malate dehydrogenase (oxaloacetate-decarboxylating)(NADP+): maeB (G163CM_01940).
  sn-Glycerol 3-phosphate <=> 1-Acyl-sn-glycerol 3-phosphate. sn-Glycerol 3-phosphate + Acyl-CoA <=> 1-Acyl-sn-glycerol 3-phosphate + CoA (R00851, EC 2.3.1.15). Catalysed by glycerol-3-phosphate O-acyltransferase: plsB (G163CM_32680).
  1-Acyl-sn-glycerol 3-phosphate <=> Phosphatidate. Phosphatidate + CoA <=> 1-Acyl-sn-glycerol 3-phosphate + Acyl-CoA (R02241, EC 2.3.1.51). Catalysed by 1-acyl-sn-glycerol-3-phosphate acyltransferase: plsC (G163CM_42920).
  (S)-1-Pyrroline-5-carboxylate <=> L-Proline. L-Proline + NAD+ <=> (S)-1-Pyrroline-5-carboxylate + NADH + H+ (R01248, EC 1.5.1.2). Catalysed by pyrroline-5-carboxylate reductase: proC.
  1,6-Anhydro-N-acetyl-beta-muramate <=> N-Acetylmuramic acid 6-phosphate. ATP + 1,6-Anhydro-N-acetyl-beta-muramate + H2O <=> ADP + N-Acetylmuramic acid 6-phosphate (R12755, EC 2.7.1.170). Catalysed by anhydro-N-acetylmuramic acid kinase: anmK (G163CM_10660).
  Prephenate <=> L-Arogenate. Oxaloacetate + L-Arogenate <=> L-Aspartate + Prephenate (R01731, EC 2.6.1.57). Catalysed by aromatic-amino-acid transaminase: tyrB.
  alpha-D-Glucose 6-phosphate <=> D-Glucose 1-phosphate. D-Glucose 1-phosphate <=> alpha-D-Glucose 6-phosphate (R00959, EC 5.4.2.2). Catalysed by phosphoglucomutase: pgm.
  Benzaldehyde <=> Benzoate. Benzaldehyde + NAD+ + H2O <=> Benzoate + NADH + H+ (R01419, EC 1.2.1.28). Catalysed by benzaldehyde dehydrogenase (NAD): vdh.
  Pectin <=> Pectate. Pectin + n H2O <=> n Methanol + Pectate (R02362, EC 3.1.1.11). Catalysed by pectinesterase: ybhC (G163CM_20730).
  L-Ornithine <=> D-Ornithine (R00672, EC 5.1.1.10). Catalysed by amino-acid racemase: ygeA.
  L-Arogenate <=> L-Phenylalanine. L-Arogenate <=> L-Phenylalanine + H2O + CO2 (R00691, EC 4.2.1.51). Catalysed by chorismate mutase / prephenate dehydratase: pheA.
  N-Acetyl-D-glucosamine <=> N-Acetyl-D-glucosamine 6-phosphate. ATP + N-Acetyl-D-glucosamine <=> ADP + N-Acetyl-D-glucosamine 6-phosphate (R01201, EC 2.7.1.59). Catalysed by N-acetylglucosamine kinase: nagK_2 (G163CM_16130).
  L-Ornithine <=> Putrescine. L-Ornithine <=> Putrescine + CO2 (R00670, EC 4.1.1.17). Catalysed by ornithine decarboxylase: speF (G163CM_21530), speC (G163CM_43450).
  Nitrate <=> Nitrite. Nitrate + Hydroquinone <=> Nitrite + Quinone + H2O (R09497, EC 1.7.5.1). Catalysed by nitrate reductase / nitrite oxidoreductase, alpha subunit: narG, narZ; nitrate reductase / nitrite oxidoreductase, beta subunit: narH, narY; nitrate reductase gamma subunit: narI, narV.
  Hexadecanoic acid <=> Palmitoyl-CoA. ATP + Hexadecanoic acid + CoA <=> AMP + Palmitoyl-CoA + Diphosphate (R01280, EC 6.2.1.3). Catalysed by long-chain-fatty-acid---CoA ligase: fadD (G163CM_08640).
  Ubiquinone + NADH + H+ => Ubiquinol + NAD+. Ubiquinone + NADH + H+ + 4 H+ <=> Ubiquinol + NAD+ + 4 H+ (R11945, EC 7.1.1.2). Catalysed by NADH-quinone oxidoreductase subunit A: ndhC (G163CM_03680); NADH-quinone oxidoreductase subunit B: nuoB (G163CM_03690); NADH-quinone oxidoreductase subunit E: nuoE (G163CM_03710); NADH-quinone oxidoreductase subunit F: nuoF (G163CM_03720); NADH-quinone oxidoreductase subunit G: nuoG (G163CM_03730); NADH-quinone oxidoreductase subunit H: nuoH (G163CM_03740); NADH-quinone oxidoreductase subunit I: nuoI (G163CM_03750); NADH-quinone oxidoreductase subunit J: nuoJ (G163CM_03760); NADH-quinone oxidoreductase subunit K: nuoK (G163CM_03770); NADH-quinone oxidoreductase subunit L: nuoL (G163CM_03780); NADH-quinone oxidoreductase subunit M: nuoM (G163CM_03790); NADH-quinone oxidoreductase subunit N: nuoN (G163CM_03800); NADH-quinone oxidoreductase subunit C/D: nuoC (G163CM_03700).
  D-Ribose 5-phosphate <=> 5-Phospho-alpha-D-ribose 1-diphosphate. ATP + D-Ribose 5-phosphate <=> AMP + 5-Phospho-alpha-D-ribose 1-diphosphate (R01049, EC 2.7.6.1). Catalysed by ribose-phosphate pyrophosphokinase: prs_1 (G163CM_09050).
  2-Oxoadipate <=> Glutaryl-CoA. 2-Oxoadipate + CoA + NAD+ <=> Glutaryl-CoA + CO2 + NADH + H+ (R01933, EC 1.2.1.-). Catalysed by dihydrolipoyl dehydrogenase: lpdA; 2-oxoglutarate dehydrogenase E2 component (dihydrolipoamide succinyltransferase): sucB.
  3-Dehydroshikimate <=> 3,4-Dihydroxybenzoate. 3-Dehydroshikimate <=> 3,4-Dihydroxybenzoate + H2O (R01627, EC 4.2.1.118). Catalysed by 3-dehydroshikimate dehydratase: G163CM_09960.
  Malonyl-[acyl-carrier protein] + Hexadecanoyl-[acp] <=> 3-Oxostearoyl-[acp]. Hexadecanoyl-[acp] + Malonyl-[acyl-carrier protein] <=> 3-Oxostearoyl-[acp] + Acyl-carrier protein + CO2 (R07762, EC 2.3.1.179, 2.3.1.41). Catalysed by 3-oxoacyl-[acyl-carrier-protein] synthase I: fabB, G163CM_44750; 3-oxoacyl-[acyl-carrier-protein] synthase II: fabF_1, fabF_2.
  3-Oxostearoyl-[acp] <=> (3R)-3-Hydroxyoctadecanoyl-[acyl-carrier protein]. 3-Oxostearoyl-[acp] + NADPH + H+ <=> (3R)-3-Hydroxyoctadecanoyl-[acyl-carrier protein] + NADP+ (R07763, EC 1.1.1.100). Catalysed by 3-oxoacyl-[acyl-carrier protein] reductase: bacG, bdcA, fabG_1, fabG_2, fabG_3, fabG_6.
  (3R)-3-Hydroxyoctadecanoyl-[acyl-carrier protein] <=> (2E)-Octadecenoyl-[acp]. (3R)-3-Hydroxyoctadecanoyl-[acyl-carrier protein] <=> (2E)-Octadecenoyl-[acp] + H2O (R07764, EC 2.3.1.-, 4.2.1.-). Catalysed by 3-hydroxyacyl-[acyl-carrier-protein] dehydratase: fabZ.
  (2E)-Octadecenoyl-[acp] <=> Octadecanoyl-[acyl-carrier protein]. (2E)-Octadecenoyl-[acp] + NADH + H+ <=> Octadecanoyl-[acyl-carrier protein] + NAD+ (R07765, EC 1.3.1.9). Catalysed by enoyl-[acyl-carrier protein] reductase I: fabI.
  Octanoic acid <=> [Lipoyl-carrier protein E2]-N6-octanoyl-L-lysine. ATP + Octanoic acid + Lipoyl-carrier protein E2 <=> [Lipoyl-carrier protein E2]-N6-octanoyl-L-lysine + AMP + Diphosphate (R12429, EC 6.3.1.20). Catalysed by lipoate---protein ligase: lplA (G163CM_29330).
  Retinol <=> Retinal. Retinol + NAD+ <=> Retinal + NADH + H+ (R02124, EC 1.1.1.1). Catalysed by S-(hydroxymethyl)glutathione dehydrogenase / alcohol dehydrogenase: frmA (G163CM_13550); alcohol dehydrogenase, propanol-preferring: adhP (G163CM_11740).
  CoA <=> Acyl-carrier protein. CoA + Apo-[acyl-carrier protein] <=> Adenosine 3',5'-bisphosphate + Acyl-carrier protein (R01625, EC 2.7.8.7). Catalysed by holo-[acyl-carrier protein] synthase: acpS (G163CM_01000); enterobactin synthetase component D / holo-[acyl-carrier protein] synthase: entD (G163CM_22560).
  Acyl-carrier protein <=> Pantetheine 4'-phosphate. Acyl-carrier protein + H2O <=> Pantetheine 4'-phosphate + Apo-[acyl-carrier protein] (R01623, EC 3.1.4.14). Catalysed by acyl carrier protein phosphodiesterase: acpH (G163CM_24580).
  Pantetheine 4'-phosphate <=> Dephospho-CoA. Dephospho-CoA + H2O <=> Pantetheine 4'-phosphate + AMP (R03036, EC 3.6.1.9). Catalysed by nucleoside triphosphate diphosphatase: mazG (G163CM_45590).
  Acetoacetyl-CoA <=> (S)-3-Hydroxybutanoyl-CoA. (S)-3-Hydroxybutanoyl-CoA + NADP+ <=> Acetoacetyl-CoA + NADPH + H+ (R01976, EC 1.1.1.157). Catalysed by 3-hydroxybutyryl-CoA dehydrogenase: paaH.
  (S)-3-Hydroxybutanoyl-CoA <=> (R)-3-Hydroxybutanoyl-CoA (R03276, EC 5.1.2.3). Catalysed by 3-hydroxyacyl-CoA dehydrogenase / enoyl-CoA hydratase / 3-hydroxybutyryl-CoA epimerase: fadJ; 3-hydroxyacyl-CoA dehydrogenase / enoyl-CoA hydratase / 3-hydroxybutyryl-CoA epimerase / enoyl-CoA isomerase: fadB.
  3-Oxopropanoate <=> beta-Alanine. beta-Alanine + 2-Oxoglutarate <=> 3-Oxopropanoate + L-Glutamate (R00908, EC 2.6.1.19). Catalysed by 4-aminobutyrate aminotransferase: puuE; 4-aminobutyrate aminotransferase / (S)-3-amino-2-methylpropionate transaminase / 5-aminovalerate transaminase: gabT.
  Propanoyl-CoA <=> Propanoyl phosphate. Propanoyl-CoA + Orthophosphate <=> Propanoyl phosphate + CoA (R00921, EC 2.3.1.8). Catalysed by phosphate acetyltransferase: pta.
  Propanoyl-CoA <=> 2-Methylacetoacetyl-CoA. Propanoyl-CoA + Acetyl-CoA <=> CoA + 2-Methylacetoacetyl-CoA (R00927, EC 2.3.1.16). Catalysed by acetyl-CoA acyltransferase: fadI, fadA.
  2,5-Dichloro-4-oxohex-2-enedioate <=> 2,5-Dichloro-carboxymethylenebut-2-en-4-olide. 2,5-Dichloro-carboxymethylenebut-2-en-4-olide + H2O <=> 2,5-Dichloro-4-oxohex-2-enedioate (R06835, EC 3.1.1.45). Catalysed by carboxymethylenebutenolidase: clcD (G163CM_33770), G163CM_43120.
  Fumarate <=> L-Aspartate. L-Aspartate <=> Fumarate + Ammonia (R00490, EC 4.3.1.1). Catalysed by aspartate ammonia-lyase: aspA (G163CM_31560).
  L-Glutamate <=> L-Glutamine. L-Glutamine + H2O <=> L-Glutamate + Ammonia (R00256, EC 3.5.1.2, 6.3.5.5). Catalysed by glutaminase: glsA2 (G163CM_12420); carbamoyl-phosphate synthase large subunit: carB_3; carbamoyl-phosphate synthase small subunit: carA.
  2-Oxoglutaramate <=> 2-Oxoglutarate. 2-Oxoglutaramate + H2O <=> 2-Oxoglutarate + Ammonia (R00269, EC 3.5.1.3). Catalysed by omega-amidase: yafV (G163CM_26810).
  L-Glutamate <=> D-Glutamate (R00260, EC 5.1.1.3). Catalysed by glutamate racemase: murI (G163CM_34520).
  2-Oxoglutarate <=> L-Glutamate. 2 L-Glutamate + NADP+ <=> L-Glutamine + 2-Oxoglutarate + NADPH + H+ (R00114, EC 1.4.1.13). Catalysed by glutamate synthase (NADPH) large chain: gltB; glutamate synthase (NADPH) small chain: gltD.
  L-Glutamate <=> (S)-1-Pyrroline-5-carboxylate. (S)-1-Pyrroline-5-carboxylate + NAD+ + 2 H2O <=> L-Glutamate + NADH + H+ (R00707, EC 1.2.1.88). Catalysed by RHH-type transcriptional regulator, proline utilization regulon repressor / proline dehydrogenase / delta 1-pyrroline-5-carboxylate dehydrogenase: putA.
  2-Hydroxy-3-oxopropanoate <=> 2-Dehydro-3-deoxy-D-glucarate. 2-Hydroxy-3-oxopropanoate + Pyruvate <=> 2-Dehydro-3-deoxy-D-glucarate (R03277, EC 4.1.2.20). Catalysed by 2-dehydro-3-deoxyglucarate aldolase: garL (G163CM_41840).
  Glyoxylate <=> Glycolate. Glycolate + NADP+ <=> Glyoxylate + NADPH + H+ (R00465, EC 1.1.1.79). Catalysed by glyoxylate/hydroxypyruvate/2-ketogluconate reductase: ghrB; glyoxylate/hydroxypyruvate reductase: ghrA.
  (4R)-4-Hydroxy-2-oxoglutarate <=> L-erythro-4-Hydroxyglutamate. L-erythro-4-Hydroxyglutamate + 2-Oxoglutarate <=> (4R)-4-Hydroxy-2-oxoglutarate + L-Glutamate (R05052, EC 2.6.1.1). Catalysed by aspartate aminotransferase: aspC.
  L-erythro-4-Hydroxyglutamate <=> L-1-Pyrroline-3-hydroxy-5-carboxylate. L-1-Pyrroline-3-hydroxy-5-carboxylate + NAD+ + 2 H2O <=> L-erythro-4-Hydroxyglutamate + NADH + H+ (R04444, EC 1.2.1.88). Catalysed by RHH-type transcriptional regulator, proline utilization regulon repressor / proline dehydrogenase / delta 1-pyrroline-5-carboxylate dehydrogenase: putA.
  L-erythro-4-Hydroxyglutamate <=> L-1-Pyrroline-3-hydroxy-5-carboxylate. L-1-Pyrroline-3-hydroxy-5-carboxylate + NADP+ + 2 H2O <=> L-erythro-4-Hydroxyglutamate + NADPH + H+ (R04445, EC 1.2.1.88). Catalysed by RHH-type transcriptional regulator, proline utilization regulon repressor / proline dehydrogenase / delta 1-pyrroline-5-carboxylate dehydrogenase: putA.
  L-erythro-4-Hydroxyglutamate <=> L-4-Hydroxyglutamate semialdehyde. L-erythro-4-Hydroxyglutamate + NADH + H+ <=> L-4-Hydroxyglutamate semialdehyde + NAD+ + H2O (R05051, EC 1.2.1.88). Catalysed by RHH-type transcriptional regulator, proline utilization regulon repressor / proline dehydrogenase / delta 1-pyrroline-5-carboxylate dehydrogenase: putA.
  Pyridoxine <=> Pyridoxine phosphate. ATP + Pyridoxine <=> ADP + Pyridoxine phosphate (R01909, EC 2.7.1.35). Catalysed by pyridoxine kinase: pdxK (G163CM_02120).
  Glycine <=> L-2-Amino-3-oxobutanoic acid. Acetyl-CoA + Glycine <=> CoA + L-2-Amino-3-oxobutanoic acid (R00371, EC 2.3.1.29). Catalysed by glycine C-acetyltransferase: kbl (G163CM_37150).
  Glycine <=> L-Threonine. L-Threonine <=> Glycine + Acetaldehyde (R00751, EC 4.1.2.48). Catalysed by threonine aldolase: ltaE (G163CM_19230).
  L-Threonine <=> L-2-Amino-3-oxobutanoic acid. L-Threonine + NAD+ <=> L-2-Amino-3-oxobutanoic acid + NADH + H+ (R01465, EC 1.1.1.103). Catalysed by threonine 3-dehydrogenase: tdh (G163CM_37160).
  Ammonia <=> Hydroxylamine. Ammonia + NAD+ + H2O <=> Hydroxylamine + NADH + H+ (R00143, EC 1.7.99.1). Catalysed by hydroxylamine reductase: hcp (G163CM_19200).
  Ammonia <=> Carbamoyl phosphate. ATP + Ammonia + HCO3- <=> ADP + Carbamoyl phosphate + H2O (R00150, EC 2.7.2.2). Catalysed by carbamate kinase: arcC1 (G163CM_30350), arcC2_1 (G163CM_32250), arcC2_2 (G163CM_44090).
  Carbamoyl phosphate + Oxamate <=> Oxalureate. Carbamoyl phosphate + Oxamate <=> Orthophosphate + Oxalureate (R02937, EC 2.1.3.5). Catalysed by oxamate carbamoyltransferase subunit AllF: fdrA_2 (G163CM_44110).
  L-Aspartate <=> D-Aspartate (R00491, EC 5.1.1.13). Catalysed by aspartate racemase: G163CM_17440.
  Pyruvate <=> (S)-Lactate. (S)-Lactate + 2 Ferricytochrome c <=> Pyruvate + 2 Ferrocytochrome c + 2 H+ (R00196, EC 1.1.2.3). Catalysed by L-lactate dehydrogenase (cytochrome): lldD (G163CM_37270).
  Acetate <=> Acetyl adenylate. ATP + Acetate <=> Diphosphate + Acetyl adenylate (R00316, EC 6.2.1.1). Catalysed by acetyl-CoA synthetase: acs_2.
  Acetyl adenylate <=> Acetyl-CoA. Acetyl adenylate + CoA <=> AMP + Acetyl-CoA (R00236, EC 6.2.1.1). Catalysed by acetyl-CoA synthetase: acs_2.
  Acetaldehyde <=> Acetate. Acetaldehyde + NADP+ + H2O <=> Acetate + NADPH + H+ (R00711, EC 1.2.1.-). Catalysed by aldehyde dehydrogenase: aldB (G163CM_37410).
  Methylphosphonate <=> alpha-D-Ribose 1-methylphosphonate 5-triphosphate. ATP + Methylphosphonate <=> alpha-D-Ribose 1-methylphosphonate 5-triphosphate + Adenine (R10185, EC 2.7.8.37). Catalysed by alpha-D-ribose 1-methylphosphonate 5-triphosphate synthase subunit PhnL: phnL (G163CM_32070); alpha-D-ribose 1-methylphosphonate 5-triphosphate synthase subunit PhnI: phnI (G163CM_32040); alpha-D-ribose 1-methylphosphonate 5-triphosphate synthase subunit PhnH: phnH (G163CM_32030); alpha-D-ribose 1-methylphosphonate 5-triphosphate synthase subunit PhnG: phnG (G163CM_32020).
  alpha-D-Ribose 1-methylphosphonate 5-triphosphate <=> alpha-D-Ribose 1-methylphosphonate 5-phosphate. alpha-D-Ribose 1-methylphosphonate 5-triphosphate + H2O <=> alpha-D-Ribose 1-methylphosphonate 5-phosphate + Diphosphate (R10186, EC 3.6.1.63). Catalysed by alpha-D-ribose 1-methylphosphonate 5-triphosphate diphosphatase: phnM (G163CM_32080).
  alpha-D-Ribose 1-methylphosphonate 5-phosphate <=> alpha-D-Ribose 1,2-cyclic phosphate 5-phosphate. alpha-D-Ribose 1-methylphosphonate 5-phosphate + S-Adenosyl-L-methionine + Reduced acceptor <=> alpha-D-Ribose 1,2-cyclic phosphate 5-phosphate + Methane + L-Methionine + 5'-Deoxyadenosine + Acceptor (R10204, EC 4.7.1.1). Catalysed by alpha-D-ribose 1-methylphosphonate 5-phosphate C-P lyase: phnJ (G163CM_32050).
  alpha-D-Ribose 1,2-cyclic phosphate 5-phosphate <=> D-Ribose 1,5-bisphosphate. alpha-D-Ribose 1,2-cyclic phosphate 5-phosphate + H2O <=> D-Ribose 1,5-bisphosphate (R10205, EC 3.1.4.55). Catalysed by phosphoribosyl 1,2-cyclic phosphate phosphodiesterase: phnP (G163CM_32110).
  D-Ribose 1,5-bisphosphate <=> 5-Phospho-alpha-D-ribose 1-diphosphate. D-Ribose 1,5-bisphosphate + ATP <=> 5-Phospho-alpha-D-ribose 1-diphosphate + ADP (R06836, EC 2.7.4.23). Catalysed by ribose 1,5-bisphosphokinase: phnN (G163CM_32090).
